# De Novo Triacylglycerol Biosynthesis TG(a-25:0/a-25:0/15:0) (SMP0103534, PW104574)

Organism: Mus musculus
Category: Metabolic
Propagated by homology from PW040136

## Description
A triglyceride (TG, triacylglycerol, TAG, or triacylglyceride) is an ester derived from glycerol and three fatty acids. Triglycerides are the main constituents of body fat in humans and other animals, as well as vegetable fat. They are also present in the blood to enable the bidirectional transference of adipose fat and blood glucose from the liver, and are a major component of human skin oils (Wikipedia). De novo biosynthesis of triglycerides is also known as the phosphatidic acid pathway, and it is mainly associated with the liver and adipose tissue. All membrane-localized enzymes are coloured dark green in the image. First, dihydroxyacetone phosphate (or glycerone phosphate) from glycolysis is used by the cytosolic enzyme glycerol-3-phosphate dehydrogenase [NAD(+)] to synthesize sn-glycerol 3-phosphate. Second, the mitochondrial outer membrane enzyme glycerol-3-phosphate acyltransferase esterifies an acyl-group to the sn-1 position of sn-glycerol 3-phosphate to form 1-acyl-sn-glycerol 3-phosphate (lysophosphatidic acid or LPA). The next three steps are localized to the endoplasmic reticulum membrane. The enzyme 1-acyl-sn-glycerol-3-phosphate acyltransferase converts LPA into phosphatidic acid (1,2-diacyl-sn-glycerol 3-phosphate) by esterifying an acyl-group to the sn-2 position of the glycerol backbone. Next, magnesium-dependent phosphatidate phosphatase catalyzes the conversion of phosphatidic acid into diacylglycerol. Last, the enzyme diacylglycerol O-acyltransferase synthesizes triacylglycerol from diacylglycerol and a fatty acyl-CoA.

## Proteins
Diacylglycerol O-acyltransferase 1 (Dgat1, Q9Z2A7); Glycerol-3-phosphate acyltransferase 1, mitochondrial (Gpam, Q61586); Phosphatidate phosphatase LPIN1 (Lpin1, Q91ZP3); 1-acyl-sn-glycerol-3-phosphate acyltransferase beta (Agpat2, Q8K3K7); Glycerol-3-phosphate dehydrogenase [NAD(+)], cytoplasmic (Gpd1, P13707)

## Metabolites
Anteisopentacosanoyl-CoA; Coenzyme A; DG(a-25:0/a-25:0/0:0); Dihydroxyacetone phosphate; Glycerol 3-phosphate; Hydrogen Ion; LPA(a-25:0/0:0); NAD; NADH; PA(a-25:0/a-25:0); Pentadecanoyl-CoA; Phosphate; TG(a-25:0/a-25:0/15:0); Water

## Steps
1. NADH + Dihydroxyacetone phosphate + Hydrogen Ion => NAD + Glycerol 3-phosphate; catalyst: Glycerol-3-phosphate dehydrogenase [NAD(+)], cytoplasmic (Gpd1)
2. Anteisopentacosanoyl-CoA + Glycerol 3-phosphate => Coenzyme A + LPA(a-25:0/0:0); catalyst: Glycerol-3-phosphate acyltransferase 1, mitochondrial (Gpam)
3. Transport: LPA(a-25:0/0:0) [Mitochondrial Outer Membrane] => LPA(a-25:0/0:0) [Endoplasmic Reticulum Membrane]
4. LPA(a-25:0/0:0) + Anteisopentacosanoyl-CoA => Coenzyme A + PA(a-25:0/a-25:0); catalyst: 1-acyl-sn-glycerol-3-phosphate acyltransferase beta (Agpat2)
5. Water + PA(a-25:0/a-25:0) => DG(a-25:0/a-25:0/0:0) + Phosphate; catalyst: Phosphatidate phosphatase LPIN1 (Lpin1)
6. DG(a-25:0/a-25:0/0:0) + Pentadecanoyl-CoA => Coenzyme A + TG(a-25:0/a-25:0/15:0); catalyst: Diacylglycerol O-acyltransferase 1 (Dgat1)

## Linked pathways
Glycolysis via Dihydroxyacetone phosphate

## References
PMID 8944226